SRR9220223.asm1 (Gibbons-Lab/2021_microbiome_course_data): Reactions with no subsystem
Organism: an organism or community that the file does not name
54 reactions and 49 genes.

- NADH + Phenylacetaldehyde <-> NAD+ + Phenylethyl alcohol in the cytosol. Aryl alcohol dehydrogenase, encoded by k141_164_10.
- Decanoyl-CoA (n-C10:0CoA) + NAD+ -> Trans-Dec-2-enoyl-CoA + H+ + NADH in the cytosol. Acyl-CoA dehydrogenase (decanoyl-CoA) (EC 1.3.99.3), encoded by k141_278_80. MetaNetX MNXR95311.
- Dodecanoyl-CoA (n-C12:0CoA) + NAD+ -> Trans-Dodec-2-enoyl-CoA + H+ + NADH in the cytosol. Acyl-CoA dehydrogenase (dodecanoyl-CoA), encoded by k141_278_80. Rhea 45408, 45409; MetaNetX MNXR95313.
- Citrate <-> Cis-Aconitate + H2O in the cytosol. Aconitase I, encoded by k141_281_19.
- Cis-Aconitate + H2O <-> Isocitrate in the cytosol. Aconitase II, encoded by k141_281_19.
- 3'-Phosphoadenylylselenate + Reduced thioredoxin -> 2 H+ + Adenosine 3',5'-bisphosphate + Selenite + Oxidized thioredoxin in the cytosol. Phosphoadenylyl selenate reductase  thioredoxin, encoded by k141_229_16 or k141_307_63 or k141_99_16.
- 5-amino-1-(5-phospho-D-ribosyl)imidazole + ATP + CO2 + H2O -> 5-Carboxyamino-1-(5-phospho-D-ribosyl)imidazole + ADP + 2 H+ + Phosphate in the cytosol. Phosphoribosylaminoimidazole carboxylase, encoded by k141_145_11.
- 5-Carboxyamino-1-(5-phospho-D-ribosyl)imidazole -> 5-amino-1-(5-phospho-D-ribosyl)imidazole-4-carboxylate in the cytosol. Phosphoribosylaminoimidazole carboxymutase, encoded by k141_145_10.
- Chorismate + Ammonia -> Anthranilate + H2O + Pyruvate in the cytosol. Anthranilate synthase (NH3), encoded by k141_185_23 and k141_300_7.
- 2 H+ + Pyruvate + Thiamine diphosphate -> 2-(alpha-Hydroxyethyl)thiamine diphosphate + CO2 in the cytosol. Pyruvate acetaldehydetransferase (decarboxylating), encoded by k141_168_3 and k141_325_33 and k141_325_34.
- 2-(alpha-Hydroxyethyl)thiamine diphosphate + 2-Oxobutanoate -> (S)-2-Aceto-2-hydroxybutanoate + H+ + Thiamine diphosphate in the cytosol. 2-aceto-2-hydroxybutanoate synthase, encoded by k141_168_3 and k141_325_33 and k141_325_34.
- 2-(alpha-Hydroxyethyl)thiamine diphosphate <-> Acetaldehyde + Thiamine diphosphate in the cytosol. PDC, no gene assigned.
- 0.000223 10-Formyltetrahydrofolate + 0.513689 L-Alanine + 0.000223 S-Adenosyl-L-methionine + 0.295792 L-Arginine + 0.241055 L-Asparagine + 0.241055 L-Aspartate + 54.1248 ATP + 0.005205 Calcium + 0.005205 Chloride + 0.000576 CoA + 0.0001 Co2+ + 0.133508 CTP + 0.000709 Copper + 0.09158 L-Cysteine + 0.026166 DATP + 0.027017 DCTP + 0.027017 DGTP + 0.026166 DTTP + 0.000223 FAD + 0.006715 Fe2+ + 0.007808 Iron (Fe3+) + 0.26316 L-Glutamine + 0.26316 L-Glutamate + 0.612638 Glycine + 0.215096 GTP + 48.6015 H2O + 0.094738 L-Histidine + 0.290529 L-Isoleucine + 0.195193 Potassium + 0.450531 L-Leucine + 0.343161 L-Lysine + 0.153686 L-Methionine + 0.008675 Magnesium + 0.000223 5,10-Methylenetetrahydrofolate + 0.000691 Manganese + 0.0001 Menaquinol 8 + 0.001831 NAD+ + 0.000447 NADP+ + 0.185265 L-Phenylalanine + 0.221055 L-Proline + 0.000223 Pyridoxal 5'-phosphate + 0.000223 Riboflavin C17H20N4O6 + 0.215792 L-Serine + 0.004338 Sulfate + 0.000223 5,6,7,8-Tetrahydrofolate + 0.000223 Thiamine diphosphate + 0.253687 L-Threonine + 0.056843 L-Tryptophan + 0.137896 L-Tyrosine + 0.1 Undecaprenyl-diphospho-N-acetylmuramoyl-(N-acetylglucosamine)-L-ala-D-glu-meso-2,6-diaminopimeloyl-D-ala-D-ala + 0.144104 UTP + 0.423162 L-Valine + 0.000341 Zinc -> 53.95 ADP + 53.95 H+ + 53.9457 Phosphate + 0.773903 Diphosphate in the cytosol. Biomass reaction, no gene assigned.
- 2-(alpha-Hydroxyethyl)thiamine diphosphate + Pyruvate -> (S)-2-Acetolactate + H+ + Thiamine diphosphate in the cytosol. Acetolactate synthase, encoded by k141_168_3 and k141_325_33 and k141_325_34.
- 2 H+ + NADH + Ammonia + Pyruvate -> L-Alanine + H2O + NAD+ in the cytosol. L-alanine dehydrogenase, encoded by k141_166_9.
- L-Asparagine + H2O -> L-Aspartate + H+ + Ammonia in the cytosol. L-asparaginase, encoded by k141_238_51.
- L-Aspartate + H2O + O2 -> Hydrogen peroxide + H+ + Ammonia + Oxaloacetate in the cytosol. L-aspartate oxidase (deaminating; oxaloacetate), encoded by k141_307_55.
- 2 Hydrogen peroxide -> 2 H2O + O2 in the periplasm. Catalase  periplasm, encoded by k141_140_40.
- ATP + CO2 + Ammonia -> ADP + Carbamoyl phosphate + H+ in the cytosol. Carbamate kinase, encoded by k141_145_12.
- ATP + Ammonia + UTP -> ADP + CTP + H+ + Phosphate in the cytosol. CTP synthase (NH3), encoded by k141_290_96.
- Dihydromonapterin + H+ + NADH -> NAD+ + Tetrahydromonapterin in the cytosol. Dihydromonapterin reductase, encoded by k141_215_5.
- 2 5 Diamino 6 hydroxy 4 5 phosphoribosylamino pyrimidine + H2O -> 5-Amino-6-(5'-phosphoribosylamino)uracil + Ammonia in the cytosol. Diaminohydroxyphosphoribosylaminopyrimidine deaminase, encoded by k141_245_33.
- N2-Formyl-N1-(5-phospho-D-ribosyl)glycinamide + 2 H+ + 5,6,7,8-Tetrahydrofolate -> N1-(5-Phospho-D-ribosyl)glycinamide + H2O + 5,10-Methenyltetrahydrofolate in the cytosol. FGFT, encoded by k141_140_156 or k141_151_43.
- Flavodoxin (oxidized) - obsolete + H+ + NADPH -> Flavodoxin (reduced) - obsolete + NADP+ in the cytosol. Flavodoxin reductase (NADPH) (EC 1.19.1.1), encoded by (k141_150_30 and k141_25_26) or (k141_25_26 and k141_314_38). KEGG R11485; MetaNetX MNXR99598.
- H+ + Bicarbonate <-> Carbonic acid in the cytosol. Carboxylic acid dissociation, spontaneous (no gene). MetaNetX MNXR138494.
- L-Histidinol + NAD+ -> 2 H+ + L-Histidinal + NADH in the cytosol. Histidinol dehydrogenase, encoded by k141_234_71.
- H2O + L-Histidinal + NAD+ -> H+ + L-Histidine + NADH in the cytosol. Histidinal dehydrogenase, encoded by k141_234_71.
- H2O + 4 Porphobilinogen -> 4 H+ + Hydroxymethylbilane + 4 Ammonia in the cytosol. Hydroxymethylbilane synthase, encoded by k141_99_38.
- H+ + L-Malate -> CO2 + L-Lactate in the cytosol. Malolactic enzyme, encoded by k141_164_11.
- 2-C-methyl-D-erythritol 2,4-cyclodiphosphate + 2 Reduced ferredoxin + H+ -> 2 Oxidized ferredoxin + 1-hydroxy-2-methyl-2-(E)-butenyl 4-diphosphate + H2O in the cytosol. 2C-methyl-D-erythritol 2,4 cyclodiphosphate dehydratase (FRDX), encoded by k141_151_62.
- Hydrogen peroxide + H+ + NADH -> 2 H2O + NAD+ in the cytosol. NADH peroxidase (EC 1.11.1.1), encoded by k141_66_50 or (k141_243_21 and k141_243_22). Rhea 18509, 18510; KEGG R00090; MetaNetX MNXR101879.
- H+ + NADH + O2 -> Hydrogen peroxide + NAD+ in the cytosol. NADH oxidase (EC 1.6.3.1, 1.6.3.3), encoded by k141_243_21 or k141_288_2 or k141_66_50. Rhea 11264, 11265; KEGG R07171; MetaNetX MNXR102010.
- H2O + Phosphonate -> Hydrogen + Phosphate in the periplasm. Phosphonate hydrogenase (periplasm), encoded by k141_263_35. Rhea 29451, 29452; MetaNetX MNXR103149.
- Farnesyl diphosphate + 4 Isopentenyl diphosphate -> All-trans-Heptaprenyl diphosphate + 4 Diphosphate in the cytosol. Prenyl transferase, encoded by k141_98_36.
- L-Threonine -> 2-Oxobutanoate + H+ + Ammonia in the cytosol. L-threonine deaminase, encoded by k141_99_8.
- GTP + Thymidine -> DTMP + GDP + H+ in the cytosol. Thymidine kinase GTPThymidine, encoded by k141_49_1.
- C'-(3-Indolyl)-glycerol 3-phosphate -> Glyceraldehyde 3-phosphate + Indole in the cytosol. Tryptophan synthase, encoded by k141_300_3 and k141_300_4.
- Indole + L-Serine <-> H2O + L-Tryptophan in the cytosol. Tryptophan synthase, encoded by k141_300_3 and k141_300_4.
- Indolepyruvate + L-Phenylalanine <-> Phenylpyruvate + L-Tryptophan in the cytosol. Aromatic amino acid aminotransferase phenylalanine, encoded by k141_243_27.
- 4-Methyl-2-oxopentanoate + L-Phenylalanine <-> L-Leucine + Phenylpyruvate in the cytosol. Aromatic amino acid aminotransferase phenylalanine, encoded by k141_243_27.
- 4-Methyl-2-oxopentanoate + L-Tryptophan <-> Indolepyruvate + L-Leucine in the cytosol. Aromatic amino acid aminotransferase tryptophan, encoded by k141_243_27.
- (S)-3-Methyl-2-oxopentanoate + L-Tryptophan <-> L-Isoleucine + Indolepyruvate in the cytosol. Aromatic amino acid aminotransferase tryptophan, encoded by k141_243_27.
- (S)-3-Methyl-2-oxopentanoate + L-Phenylalanine <-> L-Isoleucine + Phenylpyruvate in the cytosol. Aromatic amino acid aminotransferase phenylalanine, encoded by k141_243_27.
- (S)-3-Methyl-2-oxopentanoate + L-Tyrosine <-> 3-(4-Hydroxyphenyl)pyruvate + L-Isoleucine in the cytosol. Aromatic amino acid aminotransferase tyrosine, encoded by k141_243_27.
- 4-Methyl-2-oxopentanoate + L-Tyrosine <-> 3-(4-Hydroxyphenyl)pyruvate + L-Leucine in the cytosol. Aromatic amino acid aminotransferase tyrosine, encoded by k141_243_27.
- Phenylpyruvate + L-Tyrosine <-> 3-(4-Hydroxyphenyl)pyruvate + L-Phenylalanine in the cytosol. Aromatic amino acid aminotransferase tyrosine, encoded by k141_243_27.
- Indolepyruvate + L-Tyrosine <-> 3-(4-Hydroxyphenyl)pyruvate + L-Tryptophan in the cytosol. Aromatic amino acid aminotransferase tyrosine, encoded by k141_243_27.
- 3'-Phosphoadenylylselenate + Glutaredoxin (reduced) -> Glutaredoxin (oxidized) + 2 H+ + Adenosine 3',5'-bisphosphate + Selenite in the cytosol. Phosphoadenylyl selenate reductase  glutaredoxin, encoded by k141_321_53.
- Glutaredoxin (oxidized) + 2 Reduced glutathione -> Glutaredoxin (reduced) + Oxidized glutathione in the cytosol. Glutaredoxin reductase (EC 1.8.4.2), encoded by k141_238_28 or k141_284_82 or k141_295_41 or k141_321_53. MetaNetX MNXR100431.
- ATP + L-Glutamate + Ammonia -> ADP + L-Glutamine + Phosphate in the cytosol. Glutamine synthetase, encoded by k141_274_29.
- L-Glutamine + H2O -> L-Glutamate + H+ + Ammonia in the cytosol. Glutaminase, encoded by k141_127_15.
- ATP + L-Glutamate + TRNA (Glu) -> AMP + L-Glutamyl-tRNA(Glu) + Diphosphate in the cytosol. Glutamyl tRNA synthetase, encoded by k141_87_1.
- Glyoxylate + 2 H+ + NADH + Ammonia -> Glycine + H2O + NAD+ in the cytosol. Glycine oxidoreductase (NADH), encoded by k141_166_9.
- Glycine + H2O + O2 -> Glyoxylate + Hydrogen peroxide + H+ + Ammonia in the cytosol. Glycine oxidase, encoded by k141_202_11.

Genes: k141_164_10, k141_168_3, k141_325_33, k141_325_34, k141_278_80, k141_281_19, k141_229_16, k141_307_63, k141_99_16, k141_321_53, k141_145_11, k141_145_10, k141_166_9, k141_185_23, k141_300_7, k141_238_51, k141_307_55, k141_140_40, k141_145_12, k141_290_96, k141_215_5, k141_245_33, k141_140_156, k141_151_43, k141_150_30, k141_25_26, k141_314_38, k141_274_29, k141_127_15, k141_87_1, k141_202_11, k141_238_28, k141_284_82, k141_295_41, k141_234_71, k141_99_38, k141_164_11, k141_151_62, k141_66_50, k141_243_21, k141_243_22, k141_288_2, k141_263_35, k141_98_36, k141_99_8, k141_49_1, k141_300_3, k141_300_4, k141_243_27